# Two-component system - Klebsiella pneumoniae subsp. pneumoniae KPNIH27
KEGG pathway kpz02020
Organism: Klebsiella pneumoniae subsp. pneumoniae KPNIH27 (Prokaryotes > Bacteria > Enterobacteria > Klebsiella)
Derived from the reference map by orthology, which does not show that the pathway is active here.
Only part of this genome's gene assignments is listed here.
Class: Environmental Information Processing > Signal transduction

Interactions and regulation (reference wiring, genes placed by orthology)
* Orthophosphate is linked to phoR (relation type not given).
* Magnesium cation is linked to KPNIH27_09540 [phoQ] (relation type not given).
* KPNIH27_09540 [phoQ] activates KPNIH27_09545 [phoP] by phosphorylation.
* Polymyxin B is linked to KPNIH27_09540 [phoQ] (relation type not given).
* Potassium cation is linked to envZ (relation type not given).
* envZ activates ompR by phosphorylation.
* ompR induces expression of KPNIH27_17690 [ompC] and KPNIH27_08675 [ompF].
* D-Glucose 6-phosphate is linked to KPNIH27_06795 [uhpC]/KPNIH27_25065 [uhpC] (relation type not given).
* D-Glucose is linked to rcsF (relation type not given).
* KPNIH27_27910 [cusR] induces expression of KPNIH27_02875 [cusC]/KPNIH27_27845 [cusC], KPNIH27_02865 [cusB]/KPNIH27_27855 [cusB] and KPNIH27_02860 [cusA]/KPNIH27_27860 [cusA].
* Ubiquinone/Menaquinone/2-Demethylmenaquinone inhibits KPNIH27_22735 [arcB].
* Nitrogen is linked to glnL (relation type not given).
* glnL activates glnG by phosphorylation.
* glnG induces expression of glnA.
* KPNIH27_12890 [pgtC] activates KPNIH27_12885 [pgtB].
* dpiA induces expression of KPNIH27_03740 [citX].
* Pyruvate activates KPNIH27_17330 [btsS].

Genes
* KPNIH27_13460: NAD-dependent malic enzyme [K00027; EC 1.1.1.38]
* KPNIH27_02035: fumarate reductase [K00244; EC 1.3.5.1]
* KPNIH27_02030: fumarate reductase [K00245; EC 1.3.5.1]
* KPNIH27_02025: fumarate reductase [K00246]
* KPNIH27_02020: fumarate reductase [K00247]
* narZ (KPNIH27_13625): nitrate reductase [K00370; EC 1.7.5.1, 1.7.99.-]
* narZ (KPNIH27_15335): nitrate reductase [K00370; EC 1.7.5.1, 1.7.99.-]
* narH (KPNIH27_13630): nitrate reductase [K00371; EC 1.7.5.1, 1.7.99.-]
* narH (KPNIH27_15330): nitrate reductase [K00371; EC 1.7.5.1, 1.7.99.-]
* narI (KPNIH27_13640): nitrate reductase [K00374; EC 1.7.5.1, 1.7.99.-]
* narI (KPNIH27_15320): nitrate reductase [K00374; EC 1.7.5.1, 1.7.99.-]
* KPNIH27_09975: cytochrome D ubiquinol oxidase subunit I [K00425; EC 7.1.1.7]
* KPNIH27_13905: ubiquinol oxidase subunit II [K00426; EC 7.1.1.7]
* KPNIH27_12770: acetyl-CoA acetyltransferase [K00626; EC 2.3.1.9]
* KPNIH27_14525: acetyl-CoA acetyltransferase [K00626; EC 2.3.1.9]
* KPNIH27_21000: acetyl-CoA acetyltransferase [K00626; EC 2.3.1.9]
* KPNIH27_07615: acyl-CoA thioesterase [K01051; EC 3.1.1.11]
* KPNIH27_05200: alkaline phosphatase [K01077; EC 3.1.3.1]
* KPNIH27_07245: potassium-transporting ATPase subunit A [K01546]
* KPNIH27_00730: UDP-N-acetylglucosamine 2-epimerase [K01791; EC 5.1.3.14]
* glnA (KPNIH27_00175): glutamine synthetase [K01915; EC 6.3.1.2]
* KPNIH27_17055: polysaccharide export protein Wza [K01991]
* KPNIH27_25340: phosphate ABC transporter substrate-binding protein [K02040]
* dnaA (KPNIH27_25240): chromosomal replication initiator protein [K02313]
* wecC (KPNIH27_00735): UDP-N-acetyl-D-mannosamine dehydrogenase [K02472; EC 1.1.1.336]
* KPNIH27_04355: serine endoprotease [K04771; EC 3.4.21.107]
* KPNIH27_03740: apo-citrate lyase phosphoribosyl-dephospho-CoA transferase [K05964; EC 2.7.7.61]
* rcsF (KPNIH27_04525): RcsF protein [K06080]
* KPNIH27_06030: hydroxyisourate hydrolase [K07127; EC 3.5.2.17]
* KPNIH27_12625: 5-hydroxyisourate hydrolase [K07127; EC 3.5.2.17]
* KPNIH27_01640: fimbrial assembly protein [K07346]
* KPNIH27_12655: fimbrial protein [K07346]
* KPNIH27_21110: molecular chaperone FimC [K07346]
* KPNIH27_01645: membrane protein [K07347]
* KPNIH27_01950: fimbrial assembly protein [K07347]
* KPNIH27_12650: fimbrial protein [K07347]
* KPNIH27_21050: fimbrial protein [K07347]
* KPNIH27_21115: fimbrial protein [K07347]
* KPNIH27_27710: fimbrial protein [K07347]
* phoR (KPNIH27_05270): two-component system, OmpR family, phosphate regulon sensor histidine kinase PhoR [K07636; EC 2.7.13.3]
* KPNIH27_09540: sensor protein PhoQ [K07637; EC 2.7.13.3]
* envZ (KPNIH27_23470): two-component system, OmpR family, osmolarity sensor histidine kinase EnvZ [K07638; EC 2.7.13.3]
* cpxA (KPNIH27_00390): two-component system, OmpR family, sensor histidine kinase CpxA [K07640; EC 2.7.13.3]
* KPNIH27_17145: histidine kinase [K07642; EC 2.7.13.3]
* KPNIH27_22735: aerobic respiration control sensor protein ArcB [K07648; EC 2.7.13.3]
* ompR (KPNIH27_23475): two-component system, OmpR family, phosphate regulon response regulator OmpR [K07659]
* KPNIH27_09545: transcriptional regulator [K07660]
* KPNIH27_27910: transcriptional regulatory protein PcoR [K07665]
* KPNIH27_21800: transcriptional regulator [K07666]
* sirA (KPNIH27_16575): two-component system, NarL family, invasion response regulator UvrY [K07689]
* dpiA (KPNIH27_03725): two-component system, CitB family, response regulator CitB [K07702]
* glnL (KPNIH27_00170): two-component system, NtrC family, nitrogen regulation sensor histidine kinase GlnL [K07708; EC 2.7.13.3]
* glnG (KPNIH27_00165): two-component system, NtrC family, nitrogen regulation response regulator GlnG [K07712]
* rcsA (KPNIH27_16620): LuxR family transcriptional regulator, capsular biosynthesis positive transcription factor [K07781]
* KPNIH27_06795: membrane protein [K07783]
* KPNIH27_25065: regulatory protein UhpC [K07783]
* uhpT (KPNIH27_25060): sugar phosphate antiporter [K07784]
* KPNIH27_02860: cation transporter [K07787]
* KPNIH27_27860: cation transporter [K07787]
* KPNIH27_17130: multidrug transporter [K07788]
* KPNIH27_17135: multidrug transporter [K07789]
* KPNIH27_01145: C4-dicarboxylate transporter [K07792]
* KPNIH27_02875: copper transporter [K07796]
* KPNIH27_27845: membrane protein [K07796]
* KPNIH27_02865: copper resistance protein [K07798]
* KPNIH27_27855: copper resistance protein [K07798]
* KPNIH27_17125: multidrug transporter [K07799]
* zraP (KPNIH27_01230): zinc resistance protein [K07803]
* KPNIH27_12955: MFS transporter [K08177]
* KPNIH27_24145: membrane protein [K08177]
* KPNIH27_13555: formate dehydrogenase [K08348; EC 1.17.5.3]
* KPNIH27_13560: sulfate ABC transporter substrate-binding protein [K08348; EC 1.17.5.3]
* KPNIH27_13550: formate dehydrogenase [K08349]
* KPNIH27_13545: formate dehydrogenase [K08350]
* KPNIH27_12885: histidine kinase [K08475; EC 2.7.13.3]
* KPNIH27_12890: ABC transporter substrate-binding protein [K08478]
* KPNIH27_17690: membrane protein [K09475]
* KPNIH27_08675: membrane protein [K09476]
* KPNIH27_07065: amino acid transporter [K10001]
* KPNIH27_07055: amino acid ABC transporter permease [K10002]
* KPNIH27_07060: amino acid ABC transporter permease [K10003]
* artP (KPNIH27_07050): arginine transporter ATP-binding subunit [K10004; EC 7.4.2.1]
* KPNIH27_24010: C4-dicarboxylate transporter [K11103]
* KPNIH27_12895: phosphoglycerate transporter [K11382]
* KPNIH27_21845: membrane protein [K12340]
* KPNIH27_17045: tyrosine protein kinase [K16692; EC 2.7.10.3]
* KPNIH27_18530: multidrug transporter [K18324]
* KPNIH27_17140: transporter [K18326]
* KPNIH27_01520: outer membrane receptor protein [K19611]
* KPNIH27_06655: outer membrane receptor protein [K19611]
* KPNIH27_10425: outer membrane receptor protein [K19611]
* KPNIH27_03080: carbon starvation protein A [K23676]
* KPNIH27_17050: protein tyrosine phosphatase [K25307; EC 3.1.3.48]
* KPNIH27_17330: histidine kinase [K27882; EC 2.7.13.3]
